pyrimidine deoxyribonucleotides dephosphorylation in Klebsiella oxytoca
Subsystem of Klebsiella_oxytoca_Metacyc (JunGeng/Microbiota-D3), a genome-scale metabolic model of Klebsiella oxytoca. It holds 3 reactions and 3 genes.

1. dUTP diphosphatase;dUTP pyrophosphohydrolase;deoxyuridine 5'-triphosphate nucleotidohydrolase;deoxyuridine triphosphatase, EC 3.6.1.23, 3.6.1.9
   dUTP + H2O -> dUMP + diphosphate + H+  (system)
   Genes: WP_009652760.1 or WP_014230231.1

2. dCTP pyrophosphohydrolase;dCTP diphosphatase, EC 3.6.1.9, 3.6.1.12, 3.6.1.65
   dCTP + H2O -> dCMP + diphosphate + H+  (system)
   Genes: WP_014230231.1

3. 5-hydroxy-CTP diphosphohydrolase
   5-hydroxy-CTP + H2O -> 5-hydroxy-CMP + diphosphate + H+  (system)
   Genes: WP_025106956.1